UTP and CTP de novo biosynthesis in Ectocarpus
Subsystem of fwgem Ectocarpus sp6 SP, a genome-scale metabolic model of Ectocarpus. It holds 3 reactions and 27 genes.

1. ATP:nucleoside-phosphate phosphotransferase
   ATP + UMP → ADP + UDP  (cytosol)
   Genes: (Ecto_sp6_S_contig9_18288_1) or (Ecto_sp6_S_contig16_4586_1) or (Ecto_sp6_S_contig19_5594_1) or (Ecto_sp6_S_contig15_4060_1) or (Ecto_sp6_S_contig110_1490_1) or (Ecto_sp6_S_contig31_9544_1)

2. nucleoside diphosphate kinase
   ATP + UDP → ADP + UTP  (cytosol)
   Genes: (Ecto_sp6_S_contig13_2728_1) or (Ecto_sp6_S_contig13_2698_1) or (Ecto_sp6_S_contig40_11766_1) or (Ecto_sp6_S_contig7_15932_1) or (Ecto_sp6_S_contig16_4586_1) or (Ecto_sp6_S_contig21_6665_1) or (Ecto_sp6_S_contig129_2593_1) or (Ecto_sp6_S_contig28_8435_1) or (Ecto_sp6_S_contig38_10980_1) or (Ecto_sp6_S_contig41_11929_1) or (Ecto_sp6_S_contig1_346_1) or (Ecto_sp6_S_contig7_16010_1) or (Ecto_sp6_S_contig110_1490_1) or (Ecto_sp6_S_contig18_5243_1) or (Ecto_sp6_S_contig28_8349_1) or (Ecto_sp6_S_contig1_345_1) or (Ecto_sp6_S_contig129_2594_1) or (Ecto_sp6_S_contig399_11213_1) or (Ecto_sp6_S_contig133_3026_1) or (Ecto_sp6_S_contig399_11213_1 and Ecto_sp6_S_contig40_11766_1 and Ecto_sp6_S_contig1_346_1 and Ecto_sp6_S_contig129_2593_1 and Ecto_sp6_S_contig133_3026_1) or (Ecto_sp6_S_contig399_11213_1 and Ecto_sp6_S_contig133_3026_1 and Ecto_sp6_S_contig40_11766_1 and Ecto_sp6_S_contig129_2593_1)

3. UTP:ammonia ligase(ADP-forming)
   ATP + UTP + L-glutamine + H2O → 2 H+ + ADP + phosphate + CTP + L-glutamate  (cytosol)
   Genes: (Ecto_sp6_S_contig78_16894_1) or (Ecto_sp6_S_contig7_15890_1) or (Ecto_sp6_S_contig2_5990_1) or (Ecto_sp6_S_contig74_16556_1)

Genes: Ecto_sp6_S_contig78_16894_1, Ecto_sp6_S_contig7_15890_1, Ecto_sp6_S_contig2_5990_1, Ecto_sp6_S_contig74_16556_1, Ecto_sp6_S_contig9_18288_1, Ecto_sp6_S_contig16_4586_1, Ecto_sp6_S_contig19_5594_1, Ecto_sp6_S_contig15_4060_1, Ecto_sp6_S_contig110_1490_1, Ecto_sp6_S_contig31_9544_1, Ecto_sp6_S_contig13_2728_1, Ecto_sp6_S_contig13_2698_1, Ecto_sp6_S_contig40_11766_1, Ecto_sp6_S_contig7_15932_1, Ecto_sp6_S_contig21_6665_1, Ecto_sp6_S_contig129_2593_1, Ecto_sp6_S_contig28_8435_1, Ecto_sp6_S_contig38_10980_1, Ecto_sp6_S_contig41_11929_1, Ecto_sp6_S_contig1_346_1, Ecto_sp6_S_contig7_16010_1, Ecto_sp6_S_contig18_5243_1, Ecto_sp6_S_contig28_8349_1, Ecto_sp6_S_contig1_345_1, Ecto_sp6_S_contig129_2594_1, Ecto_sp6_S_contig399_11213_1, Ecto_sp6_S_contig133_3026_1